Phosphatidylethanolamine Biosynthesis PE(20:0/18:3(10,12,15)-OH(9)) (SMP0127326, PW128945)

Organism: Homo sapiens
Category: Metabolite Pathway / Metabolic

Description:
Phosphatidylethanolamines (PE) are a class of phospholipids that incorporate a phosphoric acid headgroup into a diacylglycerol backbone. They are the second most abundant phospholipid in eukaryotic cell membranes, and contrary to phosphatidylcholine, it is concentrated with phosphatidylserine in the cell membrane's inner leaflet. In Homo sapiens, there exist two phosphatidylethanolamine biosynthesis pathways. In the visualization, all enzymes that are dark green in colour are membrane-localized. The first pathway synthesizes phosphatidylethanolamine from ethanolamine via the Kennedy pathway. First, the cytosol-localized enzyme choline/ethanolamine kinase catalyzes the conversion of choline into phosphocholine. Second, choline-phosphate cytidylyltransferase, localized to the endoplasmic reticulum membrane, catalyzes the conversion of phosphocholine to CDP-choline. Last, choline/ethanolaminephosphotransferase catalyzes phosphatidylcholine biosynthesis from CDP-choline. It requires either magnesium or manganese ions as cofactors. Phosphatidylethanolamine is also synthesized from phosphatidylserine at the mitochondrial inner membrane by phosphatidylserine decarboxylase. Phosphatidylserine, itself, is synthesized using a base-exchange reaction with phosphatidylcholine. This reaction is catalyzed by phosphatidylserine synthase which is located in the endoplasmic reticulum membrane.

Reactions among these elements:
1. Ethanolamine + Adenosine triphosphate => O-Phosphoethanolamine + Adenosine diphosphate + Hydrogen Ion; catalysed by Choline/ethanolamine kinase (CHKA)
2. Cytidine triphosphate + O-Phosphoethanolamine => Pyrophosphate + CDP-ethanolamine; catalysed by Ethanolamine-phosphate cytidylyltransferase (PCYT2)

Proteins:
Choline/ethanolamine kinase (CHKB, Q9Y259); Ethanolamine-phosphate cytidylyltransferase (PCYT2, Q99447); PhosphatidylSerine SYnthase; Choline/EthanolaminePhosphoTransferase

Genes in the diagram:
CHKA, PTDSS1, PISD, CEPT1

Metabolites:
Adenosine diphosphate; Adenosine triphosphate; Carbon dioxide; CDP-ethanolamine; Choline; Cytidine monophosphate; Cytidine triphosphate; Ethanolamine; Hydrogen Ion; L-Serine; O-Phosphoethanolamine; Phosphatidylcholine; Pyrophosphate

References:
PMID 22791820, PMID 10893425, PMID 19915674, PMID 1618328, PMID 16554811, PMID 15489334, PMID 9083101, PMID 14702039